One subsystem of GCA_010669225.1 (dienerlab/2026_strain_course), a genome-scale metabolic model of an organism or community that the file does not name: 3 reactions.

- H2O + Glycerone-phosphate => Phosphate + Glycerone in the cytosol. Glycerone phosphate phosphohydrolase (alkaline optimum) (EC 3.1.3.1), no gene assigned.
- H2O + Thiamine phosphate => Phosphate + Thiamin in the cytosol. thiamin monophosphate phosphohydrolase (EC 3.1.3.1), no gene assigned.
- H2O + 4-Nitrophenyl phosphate => Phosphate + PNP in the cytosol. 4-Nitrophenyl phosphate phosphohydrolase (EC 3.1.3.1), no gene assigned.

Subsystem: phosphate acquisition